# De Novo Triacylglycerol Biosynthesis TG(20:0/22:1(13Z)/24:1(15Z)) (SMP0091580, PW092601)

Organism: Rattus norvegicus
Category: Metabolic
Propagated by homology from PW020042

## Description
A triglyceride (TG, triacylglycerol, TAG, or triacylglyceride) is an ester derived from glycerol and three fatty acids. Triglycerides are the main constituents of body fat in humans and other animals, as well as vegetable fat. They are also present in the blood to enable the bidirectional transference of adipose fat and blood glucose from the liver, and are a major component of human skin oils (Wikipedia). De novo biosynthesis of triglycerides is also known as the phosphatidic acid pathway, and it is mainly associated with the liver and adipose tissue. All membrane-localized enzymes are coloured dark green in the image. First, dihydroxyacetone phosphate (or glycerone phosphate) from glycolysis is used by the cytosolic enzyme glycerol-3-phosphate dehydrogenase [NAD(+)] to synthesize sn-glycerol 3-phosphate. Second, the mitochondrial outer membrane enzyme glycerol-3-phosphate acyltransferase esterifies an acyl-group to the sn-1 position of sn-glycerol 3-phosphate to form 1-acyl-sn-glycerol 3-phosphate (lysophosphatidic acid or LPA). The next three steps are localized to the endoplasmic reticulum membrane. The enzyme 1-acyl-sn-glycerol-3-phosphate acyltransferase converts LPA into phosphatidic acid (1,2-diacyl-sn-glycerol 3-phosphate) by esterifying an acyl-group to the sn-2 position of the glycerol backbone. Next, magnesium-dependent phosphatidate phosphatase catalyzes the conversion of phosphatidic acid into diacylglycerol. Last, the enzyme diacylglycerol O-acyltransferase synthesizes triacylglycerol from diacylglycerol and a fatty acyl-CoA.

## Proteins
Glycerol-3-phosphate dehydrogenase [NAD(+)] (Gpd1l, D3ZAP9); Glycerol-3-phosphate acyltransferase 2, mitochondrial (Gpat2, D3ZI76); 1-acylglycerol-3-phosphate O-acyltransferase 1; Lipin 2; Diacylglycerol O-acyltransferase 1 (Dgat1, Q9ERM3)

## Metabolites
Coenzyme A; DG(20:0/22:1(13Z)/0:0); Dihydroxyacetone phosphate; Eicosanoyl-CoA; Erucoyl-CoA; Glycerol 3-phosphate; Hydrogen Ion; LPA(20:0/0:0); NAD; NADH; Nervonoyl-CoA; PA(20:0/22:1(13Z)); Phosphate; TG(20:0/22:1(13Z)/24:1(15Z)); Water

## Steps
1. NADH + Dihydroxyacetone phosphate + Hydrogen Ion => NAD + Glycerol 3-phosphate; catalysed by Glycerol-3-phosphate dehydrogenase [NAD(+)], cytoplasmic (Gpd1l)
2. Eicosanoyl-CoA + Glycerol 3-phosphate => Coenzyme A + LPA(20:0/0:0); catalysed by Glycerol-3-phosphate acyltransferase 2, mitochondrial (Gpat2)
3. Transport: LPA(20:0/0:0) [Mitochondrial Outer Membrane] => LPA(20:0/0:0) [Endoplasmic Reticulum Membrane]
4. LPA(20:0/0:0) + Erucoyl-CoA => Coenzyme A + PA(20:0/22:1(13Z)); catalysed by 1-acylglycerol-3-phosphate O-acyltransferase 1
5. Water + PA(20:0/22:1(13Z)) => DG(20:0/22:1(13Z)/0:0) + Phosphate; catalysed by Lipin 2
6. Nervonoyl-CoA + DG(20:0/22:1(13Z)/0:0) => Coenzyme A + TG(20:0/22:1(13Z)/24:1(15Z)); catalysed by Diacylglycerol O-acyltransferase (Dgat1)

## Linked pathways
Glycolysis via Dihydroxyacetone phosphate